# Citrate cycle (TCA cycle) - Streptococcus pneumoniae TCH8431/19A (serotype 19A)
KEGG pathway snc00020
Organism: Streptococcus pneumoniae TCH8431/19A (serotype 19A) (Prokaryotes > Bacteria > Bacilli > Streptococcus)
The steps and any description are KEGG's general ones. This genome's genes are matched to them by orthology.
Only part of this genome's gene assignments is listed here.
Class: Metabolism > Carbohydrate metabolism

[Pyruvate oxidation, pyruvate => acetyl-CoA (module M00307, complete in this genome)]
Step 1: Pyruvate + Thiamin diphosphate => 2-(alpha-Hydroxyethyl)thiamine diphosphate. Pyruvate + Thiamin diphosphate <=> 2-(alpha-Hydroxyethyl)thiamine diphosphate + CO2 (R00014, EC 1.2.4.1). Catalysed by pyruvate dehydrogenase E1 component subunit alpha: HMPREF0837_11331; pyruvate dehydrogenase E1 component subunit beta: HMPREF0837_11332.
Step 2: 2-(alpha-Hydroxyethyl)thiamine diphosphate + Enzyme N6-(lipoyl)lysine <=> [Dihydrolipoyllysine-residue acetyltransferase] S-acetyldihydrolipoyllysine + Thiamin diphosphate (R03270, EC 1.2.4.1). Catalysed by pyruvate dehydrogenase E1 component subunit alpha: HMPREF0837_11331; pyruvate dehydrogenase E1 component subunit beta: HMPREF0837_11332.
Step 3: [Dihydrolipoyllysine-residue acetyltransferase] S-acetyldihydrolipoyllysine <=> Acetyl-CoA + Enzyme N6-(dihydrolipoyl)lysine. Acetyl-CoA + Enzyme N6-(dihydrolipoyl)lysine <=> CoA + [Dihydrolipoyllysine-residue acetyltransferase] S-acetyldihydrolipoyllysine (R02569, EC 2.3.1.12). Catalysed by pyruvate dehydrogenase E2 component (dihydrolipoyllysine-residue acetyltransferase): HMPREF0837_11333.
Alternative to steps 1-3: Pyruvate => Acetyl-CoA. Pyruvate + CoA + NAD+ <=> Acetyl-CoA + CO2 + NADH + H+ (R00209, EC 1.2.1.104). Catalysed by pyruvate dehydrogenase E1 component subunit alpha: HMPREF0837_11331; pyruvate dehydrogenase E1 component subunit beta: HMPREF0837_11332; dihydrolipoyl dehydrogenase: lpdA (HMPREF0837_11334); pyruvate dehydrogenase E2 component (dihydrolipoyllysine-residue acetyltransferase): HMPREF0837_11333.
Step 4: Enzyme N6-(dihydrolipoyl)lysine <=> Enzyme N6-(lipoyl)lysine. Enzyme N6-(dihydrolipoyl)lysine + NAD+ <=> Enzyme N6-(lipoyl)lysine + NADH + H+ (R07618, EC 1.8.1.4). Catalysed by dihydrolipoyl dehydrogenase: lpdA.

[Modules complete in this genome]
Pyruvate oxidation, pyruvate => acetyl-CoA (M00307)
